One subsystem of CfelisWinnie (maureencarey/paradigm), a genome-scale metabolic model of an organism or community that the file does not name: 4 reactions and 4 genes.
The model file names no subsystems; reactions are grouped by the subsystem or pathway that their identifiers have in BiGG, VMH, KEGG or MetaCyc, so a group may be only a fragment of its pathway.

1. Glutamyl-tRNA(Gln) amidotransferase, EC 6.3.5.7
   ATP + L-Glutamine + L-Glutamyl-tRNA(Gln) + H2O -> ADP + L-Glutaminyl-tRNA(Gln) + L-Glutamate + H+ + Phosphate  (cytosol)
   Genes: (CF001359.mRNA-p1 and CF001760.mRNA-p1) or CF001359.mRNA-p1

2. Glutamate dehydrogenase  NAD, EC 1.4.1.4, 1.4.1.3, 1.4.1.2
   L-Glutamate + H2O + Nicotinamide adenine dinucleotide -> 2-Oxoglutarate + H+ + Nicotinamide adenine dinucleotide - reduced + Ammonium  (cytosol)
   Genes: CF001351.mRNA-p1

3. Glutamate synthase (NADPH), EC 1.4.1.13
   2-Oxoglutarate + L-Glutamine + H+ + Nicotinamide adenine dinucleotide phosphate - reduced -> 2 L-Glutamate + Nicotinamide adenine dinucleotide phosphate  (cytosol)
   Genes: CF004220.mRNA-p1

4. Glutamate synthase  NADH2, EC 1.4.1.14
   2-Oxoglutarate + L-Glutamine + H+ + Nicotinamide adenine dinucleotide - reduced -> 2 L-Glutamate + Nicotinamide adenine dinucleotide  (cytosol)
   Genes: CF004220.mRNA-p1

Genes: CF004220.mRNA-p1, CF001351.mRNA-p1, CF001359.mRNA-p1, CF001760.mRNA-p1

Subsystem: Glutamate metabolism